AGORA2 Lactobacillus fermentum IFO 3956: Valine, leucine, and isoleucine metabolism
Organism: Lactobacillus fermentum IFO 3956
14 reactions and 10 genes.
Reactions are grouped by the subsystem they have in other AGORA2 strains.

1. pyruvatethiamin diphosphate acetaldehydetransferase (ACLS_a), EC 2.2.1.6
   H+ + Pyruvate + Thiamine diphosphate → CO2 + Hydroxy ethyl Thiamin diphosphate  (cytoplasm)
   Genes: 334390.12.peg.1189 or (334390.12.peg.1320 and 334390.12.peg.1321)

2. 3 hydroxyisobutyrate dehydrogenase (HIBD), EC 1.1.1.31
   3-hydroxy-2-methylpropanoate + NAD+ → 2-methyl-3-oxopropanoate + H+ + NADH  (cytoplasm)
   Genes: 334390.12.peg.1160

3. Isoleucine Transaminase (ILETA), EC 2.6.1.42
   2-Oxoglutarate + L-isoleucine ⇌ 3-methyl-2-oxopentanoate + L-glutamate  (cytoplasm)
   Genes: 334390.5.1013_18.peg or 334390.5.380_18.peg

4. 2-oxoisovalerate dehydrogenase (acylating; 3-methyl-2-oxopentanoate) (OIVD3), EC 1.2.1.25
   3-methyl-2-oxopentanoate + CoA + NAD+ → 2-methylbutanoyl-CoA(4-) + CO2 + NADH  (cytoplasm)

5. Leucine Transaminase (LEUTA), EC 2.6.1.42, 2.6.1.6, 2.6.1.67
   2-Oxoglutarate + L-leucine ⇌ 4-methyl-2-oxopentanoate + L-glutamate  (cytoplasm)
   Genes: 334390.5.1013_18.peg or 334390.5.380_18.peg

6. 2-oxoisovalerate dehydrogenase (acylating; 4-methyl-2-oxopentaoate) (OIVD1r), EC 1.2.1.25
   4-methyl-2-oxopentanoate + CoA + NAD+ ⇌ CO2 + Isovaleryl-CoA + NADH  (cytoplasm)

7. Valine Transaminase (VALTA), EC 2.6.1.42, 2.6.1.6
   2-Oxoglutarate + L-valine ⇌ 3-methyl-2-oxobutanoate + L-glutamate  (cytoplasm)
   Genes: 334390.5.1013_18.peg or 334390.5.380_18.peg

8. (2R,3S)-3-methylmalate:NAD+ oxidoreductase (IPMD2)
   D-erythro-3-Methylmalate + NAD+ → 2-Oxobutanoate + CO2 + NADH  (cytoplasm)
   Genes: 334390.5.1068.peg

9. 3-isopropylmalate dehydrogenase (EC 1.1.1.85) (IPMDr)
   3-Carboxy-2-hydroxy-4-methylpentanoate + NAD+ ⇌ 3-Carboxy-4-methyl-2-oxopentanoate + H+ + NADH  (cytoplasm)
   Genes: 334390.5.1068.peg

10. 2-Oxo-4-methyl-3-carboxypentanoate decarboxylation (OMCDC), EC 1.1.1.85
   3-Carboxy-4-methyl-2-oxopentanoate + H+ → 4-methyl-2-oxopentanoate + CO2  (cytoplasm)

11. 3-isopropylmalate dehydratase (IPPMIa), EC 4.2.1.33
   3-Carboxy-2-hydroxy-4-methylpentanoate ⇌ 2-Isopropylmaleate + H2O  (cytoplasm)
   Genes: 334390.5.1066_16.peg or 334390.5.1067_15.peg

12. 2-isopropylmalate hydratase (IPPMIb), EC 4.2.1.33
   2-Isopropylmaleate + H2O ⇌ 3-Carboxy-3-hydroxy-4-methylpentanoate  (cytoplasm)
   Genes: 334390.5.1066_16.peg or 334390.5.1067_15.peg

13. Lipoamide synthase (LPAMS), EC 1.2.4.1
   S-Acetyldihydrolipoamide + Thiamine diphosphate → Hydroxy ethyl Thiamin diphosphate + lipoamide  (cytoplasm)
   Genes: 334390.12.peg.1320 and 334390.12.peg.1321

14. 2-Methylacetyl-CoA thiolase (MACCOAT), EC 2.3.1.16
   2-methylacetoacetyl-CoA(4-) + CoA → Acetyl-CoA + Propanoyl-CoA  (cytoplasm)
   Genes: 334390.12.peg.1150